Carbapenem biosynthesis - Rhodococcus sp. BH4
KEGG pathway rhbh00332
Organism: Rhodococcus sp. BH4 (Prokaryotes > Bacteria > Actinomycetota > Rhodococcus)
Derived from the reference map by orthology, which does not show that the pathway is active here.
Only part of this genome's gene assignments is listed here.
Class: Metabolism > Biosynthesis of other secondary metabolites

[Reactions]
  L-Glutamyl 5-phosphate => L-Glutamate 5-semialdehyde. L-Glutamate 5-semialdehyde + Orthophosphate + NADP+ <=> L-Glutamyl 5-phosphate + NADPH + H+ (R03313, EC 1.2.1.41). Catalysed by glutamate-5-semialdehyde dehydrogenase: proA (A0W34_17980).
